beta-Alanine metabolism in an organism or community that the file does not name
Subsystem of Pseudomonas_E_yamanorum_MAG_02__testmultiplegenomes_RAST_fbamodel_SEED_model (TheMEMOLab/SalmonMicrobialGenomeAtlas_SMGA), a genome-scale metabolic model of an organism or community that the file does not name. It holds 4 reactions and 14 genes.
The model file names no subsystems; reactions are grouped by the subsystem or pathway that their identifiers have in BiGG, VMH, KEGG or MetaCyc, so a group may be only a fragment of its pathway.

1. 3 Oxopropanoate NAD plus oxidoreductase decarboxylating CoA acetylating (rxn00501_c0), EC 1.2.1.18, 1.2.1.27
   NAD + CoA + 3-Oxopropanoate <-> NADH + CO2 + Acetyl-CoA  (cytosol_0)
   Genes: Pseudomonas_E_yamanorum_MAG_02__testmultiplegenomes.RAST.CDS.1673

2. L-Alanine:3-oxopropanoate aminotransferase (rxn00656_c0), EC 2.6.1.18
   L-Alanine + 3-Oxopropanoate <-> Pyruvate + beta-Alanine  (cytosol_0)
   Genes: Pseudomonas_E_yamanorum_MAG_02__testmultiplegenomes.RAST.CDS.2807 or Pseudomonas_E_yamanorum_MAG_02__testmultiplegenomes.RAST.CDS.2465 or Pseudomonas_E_yamanorum_MAG_02__testmultiplegenomes.RAST.CDS.521 or Pseudomonas_E_yamanorum_MAG_02__testmultiplegenomes.RAST.CDS.4510

3. 3 aminopropanal NAD plus oxidoreductase (rxn00653_c0), EC 1.2.1.-, 1.2.1.19, 1.2.1.3
   NADH + 2 H+ + beta-Alanine <-> H2O + NAD + 3-Aminopropanal  (cytosol_0)
   Genes: Pseudomonas_E_yamanorum_MAG_02__testmultiplegenomes.RAST.CDS.2431 or Pseudomonas_E_yamanorum_MAG_02__testmultiplegenomes.RAST.CDS.2797 or Pseudomonas_E_yamanorum_MAG_02__testmultiplegenomes.RAST.CDS.1624 or Pseudomonas_E_yamanorum_MAG_02__testmultiplegenomes.RAST.CDS.829 or Pseudomonas_E_yamanorum_MAG_02__testmultiplegenomes.RAST.CDS.254 or Pseudomonas_E_yamanorum_MAG_02__testmultiplegenomes.RAST.CDS.1424 or Pseudomonas_E_yamanorum_MAG_02__testmultiplegenomes.RAST.CDS.2426 or Pseudomonas_E_yamanorum_MAG_02__testmultiplegenomes.RAST.CDS.2626

4. Pantoate beta alanine ligase AMP forming (rxn01791_c0), EC 6.3.2.1
   ATP + beta-Alanine + Pantoate -> PPi + AMP + 2 H+ + PAN  (cytosol_0)
   Genes: Pseudomonas_E_yamanorum_MAG_02__testmultiplegenomes.RAST.CDS.915